superpathway of hexuronide and hexuronate degradation in an organism or community that the file does not name
Subsystem of 2_Group2_ENRICHMENT (AuReMe/MeneVal), a genome-scale metabolic model of an organism or community that the file does not name. It holds 8 reactions and 7 genes.
The model file names no subsystems; reactions are grouped by the subsystem or pathway that their identifiers have in BiGG, VMH, KEGG or MetaCyc, so a group may be only a fragment of its pathway.

1. Altronate hydrolase
   D-altronate => H2O + 2-dehydro-3-deoxy-D-gluconate  (cytosol)
   Genes: c3849

2. 2-dehydro-3-deoxygluconokinase
   2-dehydro-3-deoxy-D-gluconate + ATP => H+ + 2-dehydro-3-deoxy-D-gluconate 6-phosphate + ADP  (cytosol)
   Genes: (c2176) or (c4337)

3. Beta-glucuronidase
   H2O + a β-D-glucuronoside => an alcohol + D-glucopyranuronate  (cytosol)
   Genes: c2009

4. RXN-14693
   D-glucopyranuronate <=> aldehydo-D-glucuronate  (cytosol)

5. Uronate isomerase
   aldehydo-D-glucuronate <=> D-fructuronate  (cytosol)
   Genes: c3850

6. D-mannonate oxidoreductase
   D-mannonate + NAD+ <=> D-fructuronate + NADH + H+  (cytosol)
   Genes: c5403

7. Uronate isomerase
   aldehydo-D-galacturonate <=> D-tagaturonate  (cytosol)
   Genes: c3850

8. Mannonate dehydratase
   D-mannonate => 2-dehydro-3-deoxy-D-gluconate + H2O  (cytosol)
   Genes: c5402